Path2Models BMID000000140527: Citrate cycle (TCA cycle)
Organism: Corynebacterium glutamicum (strain ATCC 13032 / DSM 20300 / JCM 1318 / LMG 3730 / NCIMB 10025)
26 reactions and 30 genes.
The model assigns no subsystems; reactions are grouped by the KEGG pathway of their KEGG reaction, so a group may be only a fragment of its pathway. Arrows are two-way because the pipeline did not curate directions.

- H(+) + oxalatosuccinate(3-) ⇌ CO(2) + 2-oxoglutarate in the intracellular. oxalosuccinate carboxy-lyase (2-oxoglutarate-forming) (EC 1.1.1.41, 1.1.1.42, 4.1.1.-), encoded by CGL_RS03315 or MetaCyc_GJDM_657_MONOMER.
- 2 H(+) + 2-oxoglutarate + Thiamine diphosphate ⇌ CO(2) + 3-Carboxy-1-hydroxypropyl-ThPP in the intracellular. R00621 (EC 1.2.4.2), encoded by CGL_RS05635 or lpdA or CGL_RS03435 or sucB.
- [Dihydrolipoyllysine-residue succinyltransferase] S-succinyldihydrolipoyllysine + Thiamine diphosphate ⇌ 3-Carboxy-1-hydroxypropyl-ThPP + Enzyme N6-(lipoyl)lysine in the intracellular. R03316 (EC 1.2.4.2), encoded by CGL_RS05635 or lpdA or CGL_RS03435 or sucB.
- H(+) + [Dihydrolipoyllysine-residue acetyltransferase] S-acetyldihydrolipoyllysine + Thiamine diphosphate ⇌ 2-Hydroxyethyl-ThPP + Enzyme N6-(lipoyl)lysine in the intracellular. R03270 (EC 1.2.4.1), encoded by aceE or lpdA or CGL_RS03435.
- H(+) + H(+) + pyruvate + Thiamine diphosphate ⇌ CO(2) + 2-Hydroxyethyl-ThPP in the intracellular. pyruvate:thiamin diphosphate acetaldehydetransferase (decarboxylating) (EC 1.2.4.1, 2.2.1.6, 4.1.1.1), encoded by aceE or CGL_RS06330 or ilvN or lpdA or CGL_RS03435 or MetaCyc_GJDM_2599_MONOMER or MetaCyc_GJDM_2223_MONOMER.
- H(+) + oxaloacetate + GTP ⇌ CO(2) + GDP(2-) + phosphoenolpyruvate in the intracellular. GTP:oxaloacetate carboxy-lyase (adding GTP;phosphoenolpyruvate-forming) (EC 4.1.1.32), encoded by CGL_RS14265 or ppc or MetaCyc_GJDM_2845_MONOMER.
- H(+) + CO(2) + phosphoenolpyruvate + IDP ⇌ ITP(3-) + oxaloacetate in the intracellular. ITP:oxaloacetate carboxy-lyase (adding ITP; phosphoenolpyruvate-forming) (EC 4.1.1.32, 4.1.1.49), encoded by CGL_RS14265 or ppc.
- H(+) + phosphate + IDP + succinyl-CoA(5-) ⇌ CoA + succinate(2-) + ITP(3-) in the intracellular. Succinate:CoA ligase (IDP-forming) (EC 6.2.1.4), encoded by sucD or sucC.
- ADP + phosphate + succinyl-CoA(5-) ⇌ CoA + succinate(2-) + ATP in the intracellular. Succinate:CoA ligase (ADP-forming) (EC 6.2.1.4, 6.2.1.5), encoded by sucD or sucC.
- H(+) + CoA + succinate(2-) + GTP ⇌ GDP(2-) + phosphate + succinyl-CoA(5-) in the intracellular. Succinate:CoA ligase (GDP-forming) (EC 6.2.1.4), encoded by sucD or sucC.
- dihydrolipoylprotein + succinyl-CoA(5-) ⇌ CoA + [Dihydrolipoyllysine-residue succinyltransferase] S-succinyldihydrolipoyllysine in the intracellular. succinyl-CoA:enzyme N6-(dihydrolipoyl)lysine S-succinyltransferase (EC 2.3.1.61), encoded by sucB or lpdA or CGL_RS03435 or CGL_RS05635.
- 2 H(+) + CO(2) + 2 reduced ferredoxin + succinyl-CoA(5-) ⇌ CoA + 2 oxidized ferredoxin + 2-oxoglutarate in the intracellular. 2-oxoglutarate:ferredoxin oxidoreductase (decarboxylating) (EC 1.2.7.3), encoded by lpdA or CGL_RS03435 or CGL_RS05635 or sucB.
- NAD(+) + isocitrate(3-) ⇌ NADH(2-) + CO(2) + 2-oxoglutarate in the intracellular. Isocitrate:NAD+ oxidoreductase (decarboxylating) (EC 1.1.1.286, 1.1.1.41), encoded by CGL_RS03315.
- H(+) + CO(2) + reduced ferredoxin + acetyl-CoA(4-) ⇌ CoA + oxidized ferredoxin + pyruvate in the intracellular. pyruvate:ferredoxin 2-oxidoreductase (CoA-acetylating) (EC 1.2.7.-, 1.2.7.1), encoded by lpdA or CGL_RS03435 or aceE.
- pyruvate + ATP + bicarbonate ⇌ H(+) + oxaloacetate + ADP + phosphate in the intracellular. Pyruvate:carbon-dioxide ligase (ADP-forming) (EC 6.4.1.1), encoded by CGL_RS03440 or MetaCyc_GJDM_682_MONOMER.
- H2O + acetyl-CoA(4-) + oxaloacetate ⇌ H(+) + CoA + citrate in the intracellular. acetyl-CoA:oxaloacetate C-acetyltransferase (thioester-hydrolysing) (EC 2.3.3.1, 2.3.3.3, 4.1.3.7), encoded by CGL_RS04170 or CGL_RS04335 or MetaCyc_GJDM_824_MONOMER.
- H2O + cis-aconitate(3-) ⇌ citrate in the intracellular. citrate hydro-lyase (cis-aconitate-forming) (EC 4.2.1.3, 4.2.1.4), encoded by can or MetaCyc_GJDM_1527_MONOMER.
- CoA + citrate + ATP ⇌ acetyl-CoA(4-) + oxaloacetate + ADP + phosphate in the intracellular. acetyl-CoA:oxaloacetate C-acetyltransferase [(pro-S)-carboxymethyl-forming, ADP-phosphorylating] (EC 2.3.3.8, 4.1.3.6), encoded by CGL_RS04170 or CGL_RS04335.
- dihydrolipoylprotein + acetyl-CoA(4-) ⇌ CoA + [Dihydrolipoyllysine-residue acetyltransferase] S-acetyldihydrolipoyllysine in the intracellular. acetyl-CoA:enzyme N6-(dihydrolipoyl)lysine S-acetyltransferase (EC 2.3.1.12), encoded by lpdA or CGL_RS03435 or aceE.
- H(+) + NADH(2-) + oxaloacetate ⇌ NAD(+) + (S)-malate in the intracellular. (S)-malate:NAD+ oxidoreductase (EC 1.1.1.299, 1.1.1.37, 1.1.1.38), encoded by CGL_RS11800 or MetaCyc_GJDM_2356_MONOMER.
- H2O + fumarate(2-) ⇌ (S)-malate in the intracellular. (S)-malate hydro-lyase (fumarate-forming) (EC 4.2.1.2), encoded by CGL_RS05040 or MetaCyc_GJDM_999_MONOMER.
- H(+) + NADH(2-) + Enzyme N6-(lipoyl)lysine ⇌ dihydrolipoylprotein + NAD(+) in the intracellular. enzyme N6-(dihydrolipoyl)lysine:NAD+ oxidoreductase (EC 1.8.1.4), encoded by lpdA or CGL_RS03435 or CGL_RS05635 or sucB or aceE.
- CO(2) + ADP + phosphoenolpyruvate ⇌ ATP + oxaloacetate in the intracellular. ATP:oxaloacetate carboxy-lyase (transphosphorylating;phosphoenolpyruvate-forming) (EC 4.1.1.49), encoded by ppc or CGL_RS14265.
- succinate(2-) + Ubiquinone ⇌ Ubiquinol + fumarate(2-) in the intracellular. Succinate:ubiquinone oxidoreductase (EC 1.3.5.1), encoded by CGL_RS01900 or CGL_RS01905 or CGL_RS01910.
- H(+) + oxalatosuccinate(3-) + NADPH ⇌ NADP(+) + isocitrate(3-) in the intracellular. Isocitrate:NADP+ oxidoreductase (EC 1.1.1.42), encoded by CGL_RS03315.
- H2O + cis-aconitate(3-) ⇌ isocitrate(3-) in the intracellular. isocitrate hydro-lyase (cis-aconitate-forming) (EC 4.2.1.3), encoded by can.